One subsystem of HMBS (BioSystemsUM/BioISO), a genome-scale metabolic model of Escherichia coli str. K-12 substr. MG1655: 22 reactions and 33 genes.

reaction | equation | compartment | EC | gene rule | PMID
enolase | D-Glycerate 2-phosphate ⇌ H2O + Phosphoenolpyruvate | cytoplasm | 4.2.1.11 | eno | -
pyruvate kinase | ADP + H+ + Phosphoenolpyruvate → ATP + Pyruvate | cytoplasm | 2.7.1.40 | pykA or pykF | -
pyruvate dehydrogenase | CoA + NAD+ + Pyruvate → Acetyl-CoA + CO2 + NADH | cytoplasm | 1.2.1, 1.2.1.51, 1.2.4.1 | aceE and aceF and lpd | -
phosphoenolpyruvate synthase | ATP + H2O + Pyruvate → AMP + 2 H+ + Phosphoenolpyruvate + Phosphate | cytoplasm | 2.7.9.2 | ppsA | -
Glucose-1-phosphatase | D-Glucose 1-phosphate + H2O → D-Glucose + Phosphate | periplasm | 3.1.3.10 | agp | -
phosphoglycerate mutase | D-Glycerate 2-phosphate ⇌ 3-Phospho-D-glycerate | cytoplasm | 5.4.2.1 | gpmM or ytjC or gpmA | -
phosphoglycerate kinase | 3-Phospho-D-glycerate + ATP ⇌ 3-Phospho-D-glyceroyl phosphate + ADP | cytoplasm | 2.7.2.3 | pgk | -
glyceraldehyde-3-phosphate dehydrogenase | Glyceraldehyde 3-phosphate + NAD+ + Phosphate ⇌ 3-Phospho-D-glyceroyl phosphate + H+ + NADH | cytoplasm | 1.2.1.12 | gapA | -
fructose 6-phosphate aldolase | D-Fructose 6-phosphate ⇌ Dihydroxyacetone + Glyceraldehyde 3-phosphate | cytoplasm | 4.1.2 | fsaA or fsaB | -
fructose-bisphosphate aldolase | D-Fructose 1,6-bisphosphate ⇌ Dihydroxyacetone phosphate + Glyceraldehyde 3-phosphate | cytoplasm | 4.1.2.13 | fbaB or ydjI or fbaA | -
triose-phosphate isomerase | Dihydroxyacetone phosphate ⇌ Glyceraldehyde 3-phosphate | cytoplasm | 5.3.1.1 | tpiA | -
fructose-bisphosphatase | D-Fructose 1,6-bisphosphate + H2O → D-Fructose 6-phosphate + Phosphate | cytoplasm | 3.1.3.11 | glpX or fbp or yggF | -
phosphofructokinase | ATP + D-Fructose 6-phosphate → ADP + D-Fructose 1,6-bisphosphate + H+ | cytoplasm | 2.7.1.11 | pfkA or pfkB | -
glucose-6-phosphate isomerase | D-Glucose 6-phosphate ⇌ D-Fructose 6-phosphate | cytoplasm | 5.3.1.9 | pgi | -
glucose-6-phosphate phosphatase | D-Glucose 6-phosphate + H2O → D-Glucose + Phosphate | cytoplasm | 3.1.3.9 | ybiV | -
hexokinase (D-glucose:ATP) | ATP + D-Glucose → ADP + D-Glucose 6-phosphate + H+ | cytoplasm | 2.7.1.1 | glk | -
1,4-alpha-glucan branching enzyme (glycogen -> bglycogen) | Glycogen → branching glycogen | cytoplasm | 2.4.1.18 | glgB | -
glycogen phosphorylase | branching glycogen + Phosphate → D-Glucose 1-phosphate | cytoplasm | 2.4.1.1 | malP or glgP | -
glucose-1-phosphate adenylyltransferase | ATP + D-Glucose 1-phosphate + H+ → ADPglucose + Diphosphate | cytoplasm | 2.7.7.27 | glgC | -
glycogen synthase (ADPGlc) | ADPglucose → ADP + Glycogen + H+ | cytoplasm | 2.4.1.21 | glgA | -
glycogen phosphorylase | Glycogen + Phosphate → D-Glucose 1-phosphate | cytoplasm | 2.4.1.1 | glgP or malP | -
glycogen debranching enzyme (bglycogen -> glycogen) | branching glycogen → Glycogen | cytoplasm | 2.4.1.18 | glgX | -

Genes: eno, fsaA, fsaB, fbaB, ydjI, fbaA, glpX, fbp, yggF, agp, ybiV, gapA, glgB, glgP, malP, glgA, glgX, glgC, glk, aceE, aceF, lpd, pfkA, pfkB, pgi, pgk, gpmM, ytjC, gpmA, ppsA, pykA, pykF, tpiA

Subsystem: Glycolysis/Gluconeogenesis